Sulfur metabolism in [Clostridium] sp. CAG:575 (metagenomic species pangenome msp_1198)
Subsystem of Gut microbiome atlas model msp_1198, a genome-scale metabolic model of [Clostridium] sp. CAG:575 (metagenomic species pangenome msp_1198). It holds 4 reactions.
The model file names no subsystems; reactions are grouped by the subsystem or pathway that their identifiers have in BiGG, VMH, KEGG or MetaCyc, so a group may be only a fragment of its pathway.

- H2O + 3-phosphoadenylylsulfate -> Phosphate + H+ + APS in the cytosol. 3'-Phospho-5'-adenylyl sulfate 3'(2')-phosphohydrolase (EC 3.1.3.7), no gene assigned.
- H2O + O2 + S -> H+ + Sulfite in the cytosol. Sulfur:oxygen oxidoreductase (EC 1.13.11.18), no gene assigned.
- H2O + O2 + Sulfite -> H2O2 + Sulfate + H+ in the cytosol. Sulfite:oxygen oxidoreductase (EC 1.8.3.1), no gene assigned.
- 3 NADPH + 4 H+ + Sulfite -> 3 H2O + 3 NADP + H2S in the cytosol. hydrogen-sulfide:NADP+ oxidoreductase (EC 1.8.1.2, 1.8.2.2), no gene assigned.